Lactobacillus rhamnosus strain Lrh2 (Tjmoutinho/Lactobacillus): Pentose and glucuronate interconversions
Organism: Lacticaseibacillus rhamnosus
14 reactions and 18 genes.
The model file names no subsystems; reactions are grouped by the subsystem or pathway that their identifiers have in BiGG, VMH, KEGG or MetaCyc, so a group may be only a fragment of its pathway.

1. L-ribulose-5-phosphate 4-epimerase, EC 5.1.3.4
   L-ribulose-5-phosphate <-> D-Xylulose5-phosphate  (cytosol)
   Genes: 47715_._163_._peg_._850

2. ATP:D-xylulose 5-phosphotransferase, EC 2.7.1.17
   ATP + D-Lyxulose <-> ADP + H+ + D-Xylulose5-phosphate  (cytosol)
   Genes: 47715_._163_._peg_._2425

3. ATP:D-ribulose 5-phosphotransferase, EC 2.7.1.16, 2.7.1.47
   ATP + D-Ribulose <-> ADP + H+ + D-Ribulose5-phosphate  (cytosol)
   Genes: 47715_._163_._peg_._2981

4. D-xylose aldose-ketose-isomerase, EC 5.3.1.5
   Xylose <-> D-Lyxulose  (cytosol)
   Genes: 47715_._163_._peg_._2567 or 47715_._163_._peg_._2870

5. UTP:alpha-D-glucose-1-phosphate uridylyltransferase, EC 2.7.7.9
   UTP + Glucose-1-phosphate <-> PPi + UDP-glucose  (cytosol)
   Genes: 47715_._163_._peg_._2809

6. D-Galacturonate aldose-ketose-isomerase, EC 5.3.1.12
   D-Galacturonate <-> D-Tagaturonate  (cytosol)
   Genes: 47715_._163_._peg_._461 or 47715_._163_._peg_._462

7. ATP:L-xylulose 1-phosphotransferase, EC 2.7.1.5
   ATP + L-Lyxulose <-> ADP + H+ + L-Xylulose 1-phosphate  (cytosol)
   Genes: 47715_._163_._peg_._3166 or 47715_._163_._peg_._3171

8. L-xylulose 1-phosphate glycolaldehyde-lyase (glycerone-phosphate-forming), EC 4.1.2.19
   L-Xylulose 1-phosphate <-> Glycerone-phosphate + Glycolaldehyde  (cytosol)
   Genes: 47715_._163_._peg_._3068

9. L-ribulose-5-phosphate 3-epimerase, EC 5.-.-.-, 5.1.3.1, 5.1.3.22
   L-ribulose-5-phosphate <-> L-Xylulose 5-phosphate  (cytosol)
   Genes: 47715_._163_._peg_._2245 or 47715_._163_._peg_._2246 or 47715_._163_._peg_._530

10. D-Mannonate:NAD+ 5-oxidoreductase, EC 1.1.1.57
   NAD + D-Mannonate <-> NADH + H+ + D-Fructuronate  (cytosol)
   Genes: 47715_._163_._peg_._464

11. D-glucuronate aldose-ketose-isomerase, EC 5.3.1.12
   Glucuronate <-> D-Fructuronate  (cytosol)
   Genes: 47715_._163_._peg_._461 or 47715_._163_._peg_._462

12. L-Arabitol:NADP+ 1-oxidoreductase, EC 1.1.1.21
   NADP + L-Lyxitol <-> NADPH + H+ + L-Arabinose  (cytosol)
   Genes: 47715_._163_._peg_._2369

13. L-Arabinose aldose-ketose-isomerase, EC 5.3.1.4
   L-Arabinose <-> L-Ribulose  (cytosol)
   Genes: 47715_._163_._peg_._1939

14. D-mannonate hydro-lyase, EC 4.2.1.8
   D-Mannonate -> H2O + 2-keto-3-deoxygluconate  (cytosol)
   Genes: 47715_._163_._peg_._463

Genes: 47715_._163_._peg_._2425, 47715_._163_._peg_._850, 47715_._163_._peg_._2981, 47715_._163_._peg_._1939, 47715_._163_._peg_._2567, 47715_._163_._peg_._2870, 47715_._163_._peg_._2809, 47715_._163_._peg_._461, 47715_._163_._peg_._462, 47715_._163_._peg_._3166, 47715_._163_._peg_._3171, 47715_._163_._peg_._2245, 47715_._163_._peg_._2246, 47715_._163_._peg_._530, 47715_._163_._peg_._464, 47715_._163_._peg_._2369, 47715_._163_._peg_._463, 47715_._163_._peg_._3068